One subsystem of Arnold2014_fum2_Cntl_Loopless_Rmin (HAHerrmann/FluxSamplingCol0Fum2), a genome-scale metabolic model of Arabidopsis thaliana: 3 reactions and 9 genes.

1. inorganic PPiase, EC 3.6.1.1
   Diphosphate, Pyrophosphate + H2O, water → 2 Orthophosphate  (chloroplast)
   Genes: PPa6 [AT5G09650]

2. inorganic PPiase, EC 3.6.1.1
   H2O, water + Diphosphate, Pyrophosphate → H+, proton + 2 Orthophosphate  (cytosol)
   Genes: PPa3 [AT2G46860] or PPa1 [AT1G01050] or PPa4 [AT3G53620] or PPa2 [AT2G18230] Closed in the default model.

3. PPi-dep.  Phosphofructokinase, EC 2.7.1.90
   Fructose 6-phosphate + Diphosphate, Pyrophosphate ⇌ H+, proton + Fructose 1,6-bisphosphate + Orthophosphate  (cytosol)
   Genes: AT1G20950 or AT1G76550 or AT1G12000 or MEE51 [AT4G04040]

Genes: PPa6, PPa3, PPa1, PPa4, PPa2, AT1G20950, AT1G76550, AT1G12000, MEE51

Subsystem: pyrophosphate recycling